One subsystem of Lactobacillus delbrueckii subsp. lactis CRL581 (Tjmoutinho/Lactobacillus), a genome-scale metabolic model of Lactobacillus delbrueckii subsp. lactis CRL581: 5 reactions and 2 genes.
The model file names no subsystems; reactions are grouped by the subsystem or pathway that their identifiers have in BiGG, VMH, KEGG or MetaCyc, so a group may be only a fragment of its pathway.

- CO2 + 5-Hydroxykynurenamine <-> H+ + 5-Hydroxykynurenine in the cytosol. 5-Hydroxykynurenamine decarboxy-lyase (EC 4.1.1.28), encoded by 1269760_._3_._peg_._64.
- L-Tryptophan + H+ -> CO2 + Tryptamine in the cytosol. L-Tryptophan decarboxy-lyase (EC 4.1.1.105, 4.1.1.28), encoded by 1269760_._3_._peg_._64.
- H2O + NADP + 5-(2'-Formylethyl)-4,6-dihydroxypicolinate <-> NADPH + 2 H+ + 5-(2'-Carboxyethyl)-4,6-dihydroxypicolinate in the cytosol. rxn03366 (EC 1.2.1.-), encoded by 1269760_._3_._peg_._1145.
- H2O + NAD + 5-(2'-Formylethyl)-4,6-dihydroxypicolinate <-> NADH + 2 H+ + 5-(2'-Carboxyethyl)-4,6-dihydroxypicolinate in the cytosol. rxn03365 (EC 1.2.1.-), encoded by 1269760_._3_._peg_._1145.
- H+ + 5-Hydroxy-L-tryptophan <-> CO2 + Serotonin in the cytosol. 5-Hydroxy-L-tryptophan decarboxy-lyase (EC 4.1.1.28), encoded by 1269760_._3_._peg_._64.

Subsystem: Tryptophan metabolism